-alaninebiosynthesisII in an organism or community that the file does not name
Subsystem of Core_model_1_0_0_alpha (Toepfer-Lab/C3-C4_spectrum), a genome-scale metabolic model of an organism or community that the file does not name. It holds 4 reactions.

1. 3-HYDROXYPROPIONATE-DEHYDROGENASE-RXN:NIL, EC 1.1.1.59
   3-HYDROXY-PROPIONATE + NAD -> H+ + MALONATE-S-ALD + NADH  (mitochondrion)

2. PROPCOASYN-RXN:NIL, EC 1.3.99.3
   NAD + PROPIONYL-COA -> H+ + NADH + ACRYLYL-COA  (peroxisome)

3. RXN-6383:NIL, EC 4.2.1.17
   3-HYDROXY-PROPIONYL-COA <-> H2O + 4 H+ + ACRYLYL-COA  (peroxisome)

4. RXN-6384:NIL, EC 3.1.2.4
   3-HYDROXY-PROPIONYL-COA + H2O -> 5 H+ + 3-HYDROXY-PROPIONATE + CO-A  (peroxisome)